Lactobacillus plantarum strain DSM 20246 (Tjmoutinho/Lactobacillus): Reactions with no subsystem (part 2 of 2)
Organism: Lactiplantibacillus plantarum
280 reactions and 242 genes.

reaction | equation | compartment | EC | gene rule | PMID
rxn05376_c: 12-methyl-3-oxo-tetra-decanoyl-ACP:NADP+ oxidoreductase | NADPH + H+ + 12-methyl-3-oxo-tetra-decanoyl-ACP → NADP + 12-methyl-3-hydroxy-tetra-decanoyl-ACP | cytosol | 1.1.1.0 | - | -
rxn05377_c: 12-methyl-3-hydroxy-tetra-decanoyl-ACP hydro-lyase | 12-methyl-3-hydroxy-tetra-decanoyl-ACP → H2O + 12-methyl-trans-tetra-dec-2-enoyl-ACP | cytosol | 4.2.1.0 | - | -
rxn05437_c: 12-methyl-trans-tetra-dec-2-enoyl-ACP:NAD+ oxidoreductase (A-specific) | NADH + H+ + 12-methyl-trans-tetra-dec-2-enoyl-ACP → NAD + 12-methyl-tetra-decanoyl-ACP | cytosol | 1.3.1.0 | 1590_._346_._peg_._211 | -
rxn05379_c: 12-methyl-tetra-decanoyl-ACP:malonyl-[acyl-carrier-protein] C-acyltransferase (decarboxylating) | Malonyl-acyl-carrierprotein- + 12-methyl-tetra-decanoyl-ACP → CO2 + ACP + 14-methyl-3-oxo-hexa-decanoyl-ACP | cytosol | 2.3.1.0 | (1590_._346_._peg_._201 or 1590_._346_._peg_._799) and 1590_._346_._peg_._205 | -
rxn05380_c: 14-methyl-3-oxo-hexa-decanoyl-ACP:NADP+ oxidoreductase | NADPH + H+ + 14-methyl-3-oxo-hexa-decanoyl-ACP → NADP + 14-methyl-3-hydroxy-hexa-decanoyl-ACP | cytosol | 1.1.1.0 | - | -
rxn05381_c: 14-methyl-3-hydroxy-hexa-decanoyl-ACP hydro-lyase | 14-methyl-3-hydroxy-hexa-decanoyl-ACP → H2O + 14-methyl-trans-hexa-dec-2-enoyl-ACP | cytosol | 4.2.1.0 | - | -
rxn05438_c: 14-methyl-trans-hexa-dec-2-enoyl-ACP:NAD+ oxidoreductase (A-specific) | NADH + H+ + 14-methyl-trans-hexa-dec-2-enoyl-ACP → NAD + 14-methyl-hexa-decanoyl-ACP | cytosol | 1.3.1.0 | 1590_._346_._peg_._211 | -
rxn13783_c: DNA replication | → DNA replication | cytosol | - | (1590_._346_._peg_._2937 or 1590_._346_._peg_._3096) and 1590_._346_._peg_._152 and 1590_._346_._peg_._1575 and 1590_._346_._peg_._168 and 1590_._346_._peg_._2930 and 1590_._346_._peg_._2931 and 1590_._346_._peg_._2934 and 1590_._346_._peg_._2935 and 1590_._346_._peg_._357 and 1590_._346_._peg_._358 and 1590_._346_._peg_._365 and 1590_._346_._peg_._390 and 1590_._346_._peg_._400 and 1590_._346_._peg_._401 and 1590_._346_._peg_._408 and 1590_._346_._peg_._59 and 1590_._346_._peg_._609 and 1590_._346_._peg_._839 and 1590_._346_._peg_._851 | -
rxn03046_c: ATP:guanidinoethyyl-methyl-phosphate phosphotransferase | ATP + Guanidinoethyl methyl phosphate ⇌ ADP + H+ + N'-Phosphoguanidinoethyl methyl phosphate | cytosol | 2.7.3.7 | 1590_._346_._peg_._1320 | -
rxn00771_c: ATP:D-ribose-5-phosphate 1-phosphotransferase | ATP + H+ + ribose-5-phosphate ⇌ ADP + Ribose 1,5-bisphosphate | cytosol | 2.7.1.18 | 1590_._346_._peg_._2170 | -
rxn10304_c: isopentadecanoyl-lipoteichoic acid synthesis (n=24), linked, glucose substituted | 24 UDP-glucose + Isopentadecanoyllipoteichoic acid (n=24), linked, unsubstituted ⇌ 24 UDP + Isopentadecanoyllipoteichoic acid (n=24), linked, glucose substituted | cytosol | 2.4.1.52 | 1590_._346_._peg_._1640 or 1590_._346_._peg_._3037 or 1590_._346_._peg_._3038 or 1590_._346_._peg_._3040 | -
rxn10225_c: isohexadecanoyl-phosphatidate cytidylyltransferase | CTP + 1,2-diisohexadecanoyl-sn-glycerol 3-phosphate ⇌ PPi + H+ + CDP-1,2-diisohexadecanoylglycerol | cytosol | 2.7.7.41 | 1590_._346_._peg_._537 | -
rxn03463_c: rxn03463 | CMP-N-acetylneuraminate + GT1a ⇌ CMP + H+ + GQ1 | cytosol | 2.4.99.8 | 1590_._346_._peg_._140 | -
rxn00816_c: Lactose galactohydrolase | H2O + LACT ⇌ D-Glucose + Galactose | cytosol | 3.2.1.108, 3.2.1.23 | 1590_._346_._peg_._2655 or 1590_._346_._peg_._2641 or 1590_._346_._peg_._2656 or 1590_._346_._peg_._2641 | -
rxn08934_c: Maltodextrin glucosidase (maltopentaose) | H2O + Maltopentaose ⇌ D-Glucose + Maltotetraose | cytosol | - | 1590_._346_._peg_._2358 or 1590_._346_._peg_._2372 or 1590_._346_._peg_._2375 | -
rxn08935_c: Maltodextrin glucosidase (maltohexaose) | H2O + Maltohexaose ⇌ D-Glucose + Maltopentaose | cytosol | - | 1590_._346_._peg_._2358 or 1590_._346_._peg_._2372 or 1590_._346_._peg_._2375 | -
rxn08933_c: Maltodextrin glucosidase (maltotetraose) | H2O + Maltotetraose ⇌ D-Glucose + Amylotriose | cytosol | - | 1590_._346_._peg_._2358 or 1590_._346_._peg_._2372 or 1590_._346_._peg_._2375 | -
rxn00223_c: D-glucose aldose-ketose-isomerase | D-Glucose ⇌ D-Fructose | cytosol | 5.3.1.5 | 1590_._346_._peg_._2220 | -
rxn00547_c: ATP:D-fructose 6-phosphotransferase | ATP + D-Fructose ⇌ ADP + H+ + D-fructose-6-phosphate | cytosol | 2.7.1.1, 2.7.1.4 | 1590_._346_._peg_._2368 or 1590_._346_._peg_._913 | -
rxn00557_c: ITP:D-fructose-6-phosphate 1-phosphotransferase | ITP + D-fructose-6-phosphate ⇌ H+ + IDP + D-fructose-1,6-bisphosphate | cytosol | 2.7.1.11 | 1590_._346_._peg_._1465 or 1590_._346_._peg_._3055 | -
rxn00556_c: UTP:D-fructose-6-phosphate 1-phosphotransferase | UTP + D-fructose-6-phosphate ⇌ UDP + H+ + D-fructose-1,6-bisphosphate | cytosol | 2.7.1.11 | 1590_._346_._peg_._1465 or 1590_._346_._peg_._3055 | -
rxn04043_c: ADP:D-fructose-6-phosphate 1-phosphotransferase | ADP + D-fructose-6-phosphate ⇌ AMP + 2 H+ + D-fructose-1,6-bisphosphate | cytosol | 2.7.1.146 | 1590_._346_._peg_._2054 or 1590_._346_._peg_._2904 | -
rxn00554_c: CTP:D-fructose-6-phosphate 1-phosphotransferase | CTP + D-fructose-6-phosphate ⇌ H+ + CDP + D-fructose-1,6-bisphosphate | cytosol | 2.7.1.11 | 1590_._346_._peg_._1465 or 1590_._346_._peg_._3055 | -
rxn00546_c: D-Mannitol-1-phosphate:NAD+ 5-oxidoreductase | NAD + D-mannitol-1-phosphate ⇌ NADH + H+ + D-fructose-6-phosphate | cytosol | 1.1.1.17 | 1590_._346_._peg_._2413 or 1590_._346_._peg_._2413 | -
rxn00559_c: D-mannose-6-phosphate aldose-ketose-isomerase | D-mannose-6-phosphate ⇌ D-fructose-6-phosphate | cytosol | 5.3.1.8 | 1590_._346_._peg_._2173 | -
rxn00558_c: D-glucose-6-phosphate aldose-ketose-isomerase | D-glucose-6-phosphate ⇌ D-fructose-6-phosphate | cytosol | 5.3.1.9 | 1590_._346_._peg_._2220 | -
rxn08936_c: Maltodextrin glucosidase (maltoheptaose) | H2O + Maltoheptaose ⇌ D-Glucose + Maltohexaose | cytosol | - | 1590_._346_._peg_._2358 or 1590_._346_._peg_._2372 or 1590_._346_._peg_._2375 | -
rxn03462_c: Gal-beta1->3GalNAc-beta1->4Gal-beta1->4Glc-beta1->1'Cer galactohydrolase | H2O + GA1 ⇌ Galactose + GA2 | cytosol | 3.2.1.23 | 1590_._346_._peg_._2641 | -
rxn05814_c: ATP:nucleoside-phosphate phosphotransferase | ATP + Nucleoside phosphate ⇌ ADP + NDP | cytosol | 2.7.4.4 | 1590_._346_._peg_._149 | -
rxn10317_c: myristoyl-lipoteichoic acid synthesis (n=24), unlinked, D-alanine substituted | 24 ATP + 24 D-Alanine + Myristoyllipoteichoic acid (n=24), linked, unsubstituted → 24 PPi + 24 AMP + 50 H+ + Myristoyllipoteichoic acid (n=24), linked, D-alanine substituted | cytosol | - | 1590_._346_._peg_._507 | -
rxn00953_c: L-Serine hydro-lyase (adding homocysteine) | L-Serine + Homocysteine ⇌ H2O + Cystathionine | cytosol | 4.2.1.22 | 1590_._346_._peg_._2424 or 1590_._346_._peg_._2424 | -
rxn08308_c: CDP-diacylglycerol synthetase (n-C14:1) | CTP + 1,2-ditetradec-7-enoyl-sn-glycerol 3-phosphate ⇌ PPi + H+ + CDP-1,2-ditetradec-7-enoylglycerol | cytosol | 2.7.7.41 | 1590_._346_._peg_._537 | -
rxn08971_c: NADH dehydrogenase (menaquinone-8 & 0 protons) | NADH + H+ + Menaquinone 8 → NAD + Menaquinol 8 | cytosol | 1.6.5.3 | 1590_._346_._peg_._2473 | -
rxn08976_c: quinone reductase | NADH + H+ + 2-Demethylmenaquinone 8 ⇌ NAD + 2-Demethylmenaquinol 8 | cytosol | 1.6.5.2, 1.6.5.3 | 1590_._346_._peg_._2473 | -
rxn03185_c: rxn03185 | CMP-N-acetylneuraminate + GD1a ⇌ CMP + H+ + GT1b | cytosol | 2.4.99.8 | 1590_._346_._peg_._140 | -
rxn02687_c: rxn02687 | NAD + (R)-Mandelate ⇌ NADH + H+ + Benzoylformate | cytosol | 1.1.1.379, 1.2.1.- | 1590_._346_._peg_._2275 | -
rxn02703_c: ATP:sedoheptulose 1-phosphotransferase | ATP + Volemulose ⇌ ADP + Sedoheptulose 1-phosphate | cytosol | 2.7.1.3 | 1590_._346_._peg_._1376 | -
rxn08521_c: reduced-riboflavin:NAD+ oxidoreductase | NADH + 2 H+ + Riboflavin ⇌ NAD + Reduced riboflavin | cytosol | 1.5.1.30, 1.5.1.41 | 1590_._346_._peg_._137 | -
rxn02113_c: 2-Acetolactate carboxy-lyase | H+ + ALCTT → CO2 + ACTN | cytosol | 4.1.1.5 | 1590_._346_._peg_._517 | -
rxn10060_c: NAD kinase (dTTP) | NAD + TTP ⇌ NADP + H+ + dTDP | cytosol | 2.7.1.23 | 1590_._346_._peg_._1096 | -
rxn12638_c: methionyl aminopeptidase | H2O + gly-pro-L → Glycine + L-Proline | cytosol | - | 1590_._346_._peg_._2425 or 1590_._346_._peg_._133 | -
rxn10222_c: isotetradecanoyl-phosphatidate cytidylyltransferase | CTP + 1,2-diisotetradecanoyl-sn-glycerol 3-phosphate ⇌ PPi + H+ + CDP-1,2-diisotetradecanoylglycerol | cytosol | 2.7.7.41 | 1590_._346_._peg_._537 | -
rxn08792_c: lactate oxidation | L-Lactate + Ubiquinone-8 → Pyruvate + Ubiquinol-8 | cytosol | 1.1.2.3 | 1590_._346_._peg_._1015 or 1590_._346_._peg_._1537 or 1590_._346_._peg_._2143 or 1590_._346_._peg_._2514 or 1590_._346_._peg_._757 | -
rxn02185_c: 2-Acetolactate pyruvate-lyase (carboxylating) | TPP + ALCTT ⇌ Pyruvate + 2-Hydroxyethyl-ThPP | cytosol | 2.2.1.6 | 1590_._346_._peg_._1460 | -
rxn03848_c: Biuret amidohydrolase | H2O + H+ + Biuret ⇌ CO2 + NH3 + Urea | cytosol | 3.5.1.84 | 1590_._346_._peg_._1814 or 1590_._346_._peg_._629 | -
rxn00798_c: D-ribose aldose-ketose-isomerase | D-Ribose ⇌ D-Ribulose | cytosol | 5.3.1.20 | 1590_._346_._peg_._188 | -
rxn10322_c: isopentadecanoyl-lipoteichoic acid synthesis (n=24), unlinked, D-alanine substituted | 24 ATP + 24 D-Alanine + Isopentadecanoyllipoteichoic acid (n=24), linked, unsubstituted → 24 PPi + 24 AMP + 48 H+ + Isopentadecanoyllipoteichoic acid (n=24), linked, D-alanine substituted | cytosol | - | 1590_._346_._peg_._507 | -
rxn05450_c: 14-methyl-trans-pentadec-2-enoyl-ACP:NAD+ oxidoreductase (A-specific) | NADH + H+ + 14-methyl-trans-pentadec-2-enoyl-ACP → NAD + 14-methyl-pentadecanoyl-ACP | cytosol | 1.3.1.0 | 1590_._346_._peg_._211 | -
rxn03406_c: Undecaprenyl-diphospho-N-acetylmuramoyl-(N-acetylglucosamine)- | ATP + NH3 + Undecaprenyl-diphospho-N-acetylmuramoyl-(N-acetylglucosamine)-L-alanyl-D-glutamyl-L-lysyl-D-alanyl-D-alanine → ADP + Phosphate + H+ + Undecaprenyl-diphospho-N-acetylmuramoyl-(N-acetylglucosamine)-L-alanyl-D-glutaminyl-L-lysyl-D-alanyl-D-alanine | cytosol | 6.3.1.2 | 1590_._346_._peg_._120 | -
rxn05448_c: 10-methyl-trans-undec-2-enoyl-ACP:NAD+ oxidoreductase (A-specific) | NADH + H+ + 10-methyl-trans-undec-2-enoyl-ACP → NAD + 10-methyl-undecanoyl-ACP | cytosol | 1.3.1.0 | 1590_._346_._peg_._211 | -
rxn05425_c: 10-methyl-undecanoyl-ACP:malonyl-[acyl-carrier-protein] C-acyltransferase (decarboxylating) | Malonyl-acyl-carrierprotein- + 10-methyl-undecanoyl-ACP → CO2 + ACP + 12-methyl-3-oxo-tridecanoyl-ACP | cytosol | 2.3.1.0 | (1590_._346_._peg_._201 or 1590_._346_._peg_._799) and 1590_._346_._peg_._205 | -
rxn05446_c: 6-methyl-trans-hept-2-enoyl-ACP:NAD+ oxidoreductase (A-specific) | NADH + H+ + 6-methyl-trans-hept-2-enoyl-ACP → NAD + 6-methyl-heptanoyl-ACP | cytosol | 1.3.1.0 | 1590_._346_._peg_._211 | -
rxn05417_c: 6-methyl-heptanoyl-ACP:malonyl-[acyl-carrier-protein] C-acyltransferase (decarboxylating) | Malonyl-acyl-carrierprotein- + 6-methyl-heptanoyl-ACP → CO2 + ACP + 8-methyl-3-oxo-nonanoyl-ACP | cytosol | 2.3.1.0 | (1590_._346_._peg_._201 or 1590_._346_._peg_._799) and 1590_._346_._peg_._205 | -
rxn09562_c: guanylate kinase (GMP:dATP) | H+ + dATP + GMP ⇌ GDP + dADP | cytosol | - | 1590_._346_._peg_._149 | -
rxn03282_c: rxn03282 | NAD + 5beta-Cholestane-3alpha,7alpha,26-triol ⇌ NADH + H+ + 3alpha,7alpha-Dihydroxy-5beta-cholestan-26-al | cytosol | 1.1.1.1 | 1590_._346_._peg_._1755 or 1590_._346_._peg_._1915 or 1590_._346_._peg_._196 or 1590_._346_._peg_._2490 or 1590_._346_._peg_._2906 | -
rxn01259_c: Isomaltose 6-alpha-D-glucanohydrolase | H2O + Brachiose → 2 D-Glucose | cytosol | 3.2.1.10 | 1590_._346_._peg_._2358 or 1590_._346_._peg_._2372 or 1590_._346_._peg_._2375 | -
rxn13784_c: RNA transcription | → RNA transcription | cytosol | - | 1590_._346_._peg_._1471 and 1590_._346_._peg_._1472 and 1590_._346_._peg_._1504 and 1590_._346_._peg_._167 and 1590_._346_._peg_._2928 and 1590_._346_._peg_._2962 and 1590_._346_._peg_._2963 and 1590_._346_._peg_._476 and 1590_._346_._peg_._530 | -
rxn11684_c: farnesyl-diphosphate:farnesyl-diphosphate farnesyltransferase (4,4'-diapophytoene forming) | 2 PPi + 2 H+ + Dehydrosqualene → 2 Farnesyldiphosphate | cytosol | 2.5.1.96 | 1590_._346_._peg_._939 | -
rxn02584_c: N-Methylhexanamide amidohydrolase | H2O + N-Methylhexanamide ⇌ Methanamine + Hexanoate | cytosol | 3.5.1.39 | 1590_._346_._peg_._2097 | -
rxn08306_c: CDP-diacylglycerol synthetase (n-C12:0) | CTP + 1,2-didodecanoyl-sn-glycerol 3-phosphate ⇌ PPi + H+ + CDP-1,2-didodecanoylglycerol | cytosol | 2.7.7.41 | 1590_._346_._peg_._537 | -
rxn02379_c: alpha-D-Hexose 1-phosphate 1,6-phosphomutase | alpha-D-Hexose 1-phosphate ⇌ alpha-D-Hexose 6-phosphate | cytosol | 5.4.2.2 | 1590_._346_._peg_._2957 or 1590_._346_._peg_._2984 | -
rxn05735_c: aldehyde dehydrogenase (aminoacetaldehyde, NAD) | H2O + NAD + Aminoacetaldehyde → NADH + Glycine + 2 H+ | cytosol | - | 1590_._346_._peg_._2970 | -
rxn01133_c: Acetyl-CoA:maltose O-acetyltransferase | Acetyl-CoA + Maltose → CoA + Acetyl-maltose | cytosol | 2.3.1.79 | 1590_._346_._peg_._2719 | -
rxn10321_c: isotetradecanoyl-lipoteichoic acid synthesis (n=24), unlinked, D-alanine substituted | 24 ATP + 24 D-Alanine + Isotetradecanoyllipoteichoic acid (n=24), linked, unsubstituted → 24 PPi + 24 AMP + 48 H+ + Isotetradecanoyllipoteichoic acid (n=24), linked, D-alanine substituted | cytosol | - | 1590_._346_._peg_._507 | -
rxn12643_c: aminopeptidase | H2O + Ala-Leu → L-Alanine + L-Leucine | cytosol | 3.4.13.18 | 1590_._346_._peg_._2425 or 1590_._346_._peg_._133 | -
rxn05872_c: Secondary_alcohol:NAD+ oxidoreductase | NAD + Secondary alcohol ⇌ NADH + H+ + Ketone | cytosol | 1.1.1.1 | 1590_._346_._peg_._1755 or 1590_._346_._peg_._1915 or 1590_._346_._peg_._196 or 1590_._346_._peg_._2490 or 1590_._346_._peg_._2906 | -
rxn10299_c: myristoyl-lipoteichoic acid synthesis (n=24), linked, glucose substituted | 24 UDP-glucose + Myristoyllipoteichoic acid (n=24), linked, unsubstituted ⇌ 24 UDP + Myristoyllipoteichoic acid (n=24), linked, glucose substituted | cytosol | 2.4.1.52 | 1590_._346_._peg_._1640 or 1590_._346_._peg_._3037 or 1590_._346_._peg_._3038 or 1590_._346_._peg_._3040 | -
rxn13782_c: Protein biosynthesis | → Protein biosynthesis | cytosol | - | (1590_._346_._peg_._108 or 1590_._346_._peg_._822) and (1590_._346_._peg_._1419 or 1590_._346_._peg_._267) and (1590_._346_._peg_._1466 or 1590_._346_._peg_._721) and 1590_._346_._peg_._1067 and 1590_._346_._peg_._1090 and 1590_._346_._peg_._1246 and 1590_._346_._peg_._130 and 1590_._346_._peg_._132 and 1590_._346_._peg_._1474 and 1590_._346_._peg_._1475 and 1590_._346_._peg_._1479 and 1590_._346_._peg_._1480 and 1590_._346_._peg_._1481 and 1590_._346_._peg_._1482 and 1590_._346_._peg_._1483 and 1590_._346_._peg_._1484 and 1590_._346_._peg_._1485 and 1590_._346_._peg_._1486 and 1590_._346_._peg_._1487 and 1590_._346_._peg_._1488 and 1590_._346_._peg_._1489 and 1590_._346_._peg_._1490 and 1590_._346_._peg_._1491 and 1590_._346_._peg_._1492 and 1590_._346_._peg_._1493 and 1590_._346_._peg_._1494 and 1590_._346_._peg_._1495 and 1590_._346_._peg_._1496 and 1590_._346_._peg_._1497 and 1590_._346_._peg_._1498 and 1590_._346_._peg_._1502 and 1590_._346_._peg_._1503 and 1590_._346_._peg_._1505 and 1590_._346_._peg_._1517 and 1590_._346_._peg_._1518 and 1590_._346_._peg_._153 and 1590_._346_._peg_._1578 and 1590_._346_._peg_._1579 and 1590_._346_._peg_._1580 and 1590_._346_._peg_._161 and 1590_._346_._peg_._172 and 1590_._346_._peg_._176 and 1590_._346_._peg_._2078 and 1590_._346_._peg_._2114 and 1590_._346_._peg_._2122 and 1590_._346_._peg_._2929 and 1590_._346_._peg_._2936 and 1590_._346_._peg_._2938 and 1590_._346_._peg_._2940 and 1590_._346_._peg_._3044 and 1590_._346_._peg_._3154 and 1590_._346_._peg_._478 and 1590_._346_._peg_._479 and 1590_._346_._peg_._486 and 1590_._346_._peg_._493 and 1590_._346_._peg_._494 and 1590_._346_._peg_._542 and 1590_._346_._peg_._60 and 1590_._346_._peg_._607 and 1590_._346_._peg_._608 and 1590_._346_._peg_._62 and 1590_._346_._peg_._63 and 1590_._346_._peg_._676 and 1590_._346_._peg_._695 and 1590_._346_._peg_._730 and 1590_._346_._peg_._764 and 1590_._346_._peg_._769 and 1590_._346_._peg_._816 and 1590_._346_._peg_._817 and 1590_._346_._peg_._827 and 1590_._346_._peg_._828 and 1590_._346_._peg_._97 and 1590_._346_._peg_._98 | -
rxn05734_c: aldehyde dehydrogenase (glyoxylate, NAD) | H2O + NAD + Glyoxalate ⇌ NADH + 2 H+ + Oxalate | cytosol | - | 1590_._346_._peg_._2970 | -
rxn08310_c: CDP-diacylglycerol synthetase (n-C16:1) | CTP + 1,2-dihexadec-9-enoyl-sn-glycerol 3-phosphate ⇌ PPi + H+ + CDP-1,2-dihexadec-9-enoylglycerol | cytosol | 2.7.7.41 | 1590_._346_._peg_._537 | -
rxn10224_c: anteisopentadecanoyl-phosphatidate cytidylyltransferase | CTP + 1,2-dianteisopentadecanoyl-sn-glycerol 3-phosphate ⇌ PPi + H+ + CDP-1,2-dianteisopentadecanoylglycerol | cytosol | 2.7.7.41 | 1590_._346_._peg_._537 | -
rxn10316_c: palmitoyl-lipoteichoic acid synthesis (n=24), unlinked, D-alanine substituted | 24 ATP + 24 D-Alanine + Palmitoyllipoteichoic acid (n=24), linked, unsubstituted → 24 PPi + 24 AMP + 48 H+ + Palmitoyllipoteichoic acid (n=24), linked, D-alanine substituted | cytosol | - | 1590_._346_._peg_._507 | -
rxn10324_c: isohexadecanoyl-lipoteichoic acid synthesis (n=24), unlinked, D-alanine substituted | 24 ATP + 24 D-Alanine + Isohexadecanoyllipoteichoic acid (n=24), linked, unsubstituted → 24 PPi + 24 AMP + 48 H+ + Isohexadecanoyllipoteichoic acid (n=24), linked, D-alanine substituted | cytosol | - | 1590_._346_._peg_._507 | -
rxn09989_c: Maltodextrin glucosidase (dextrin) | 5 H2O + Dextrin → 6 D-Glucose | cytosol | - | 1590_._346_._peg_._2358 or 1590_._346_._peg_._2372 or 1590_._346_._peg_._2375 | -
rxn10305_c: anteisopentadecanoyl-lipoteichoic acid synthesis (n=24), linked, glucose substituted | 24 UDP-glucose + Anteisopentadecanoyllipoteichoic acid (n=24), linked, unsubstituted ⇌ 24 UDP + Anteisopentadecanoyllipoteichoic acid (n=24), linked, glucose substituted | cytosol | 2.4.1.52 | 1590_._346_._peg_._1640 or 1590_._346_._peg_._3037 or 1590_._346_._peg_._3038 or 1590_._346_._peg_._3040 | -
rxn02737_c: UDPglucosamine 4-epimerase | UDP-glucosamine ⇌ UDP-galactosamine | cytosol | 5.1.3.16 | 1590_._346_._peg_._2653 or 1590_._346_._peg_._589 or 1590_._346_._peg_._855 | -
rxn08025_c: Arbutin 6-phosphate glucohydrolase | H2O + Arbutin-6P ⇌ D-glucose-6-phosphate + Quinol | cytosol | 3.2.1.86 | 1590_._346_._peg_._1879 or 1590_._346_._peg_._1987 or 1590_._346_._peg_._2682 or 1590_._346_._peg_._2694 or 1590_._346_._peg_._2695 or 1590_._346_._peg_._2869 or 1590_._346_._peg_._2870 or 1590_._346_._peg_._3164 or 1590_._346_._peg_._682 | -
rxn04020_c: trehalose 6-phosphate:phosphate b-D-glucosyltransferase | Phosphate + Trehalose 6-phosphate ⇌ D-glucose-6-phosphate + beta-D-Glucose 1-phosphate | cytosol | 2.4.1.216 | 1590_._346_._peg_._2958 | -
rxn09992_c: 6-phospho-beta-glucosidase | H2O + Salicin-6P → D-glucose-6-phosphate + Saligenin | cytosol | - | 1590_._346_._peg_._1879 or 1590_._346_._peg_._1987 or 1590_._346_._peg_._2682 or 1590_._346_._peg_._2694 or 1590_._346_._peg_._2695 or 1590_._346_._peg_._2869 or 1590_._346_._peg_._2870 or 1590_._346_._peg_._3164 or 1590_._346_._peg_._682 | -
rxn00265_c: citrate oxaloacetate-lyase (forming acetate from the pro-S carboxymethyl group of citrate) | Citrate ⇌ Acetate + Oxaloacetate | cytosol | 4.1.3.6 | 1590_._346_._peg_._1543 or 1590_._346_._peg_._1544 or 1590_._346_._peg_._1542 | -
rxn01754_c: ATP:erythritol 4-phosphotransferase | ATP + Phycite ⇌ ADP + D-Erythritol 4-phosphate | cytosol | 2.7.1.27 | 1590_._346_._peg_._1313 or 1590_._346_._peg_._2531 | -
rxn05460_c: 3-Oxooctodecanoyl-ACP:malonyl-[acyl-carrier-protein] C-acyltransferase (decarboxylating) | hexadecanoyl-acp + Malonyl-acyl-carrierprotein- → CO2 + ACP + 3-Oxooctodecanoyl-ACP | cytosol | 2.3.1.0 | (1590_._346_._peg_._201 or 1590_._346_._peg_._799) and 1590_._346_._peg_._205 | -
rxn04132_c: rxn04132 | H2O + 5-Hydroxyisourate → CO2 + H+ + (R)-Allantoin | cytosol | - | - | -
rxn08793_c: L-Lactate dehydrogenase (menaquinone) | L-Lactate + Menaquinone 8 → Pyruvate + Menaquinol 8 | cytosol | 1.1.2.3 | 1590_._346_._peg_._1015 or 1590_._346_._peg_._1537 or 1590_._346_._peg_._2143 or 1590_._346_._peg_._2514 or 1590_._346_._peg_._757 | -
rxn10323_c: anteisopentadecanoyl-lipoteichoic acid synthesis (n=24), unlinked, D-alanine substituted | 24 ATP + 24 D-Alanine + Anteisopentadecanoyllipoteichoic acid (n=24), linked, unsubstituted → 24 PPi + 24 AMP + 47 H+ + Anteisopentadecanoyllipoteichoic acid (n=24), linked, D-alanine substituted | cytosol | - | 1590_._346_._peg_._507 | -
rxn03378_c: Se-Adenosylselenohomocysteine hydrolase | H2O + Se-Adenosylselenohomocysteine ⇌ Adenosine + Selenohomocysteine | cytosol | 3.3.1.1 | 1590_._346_._peg_._191 | -
rxn03380_c: L-Serine hydro-lyase (adding homocysteine) | L-Serine + Selenohomocysteine ⇌ H2O + Selenocystathionine | cytosol | 4.2.1.22 | 1590_._346_._peg_._2424 | -
rxn06197_c: ATP:protein-L-histidine N(pi)-phosphotransferase | ATP + Protein histidine ⇌ ADP + H+ + Protein N-pros-phosphohistidine | cytosol | 2.7.13.1 | 1590_._346_._peg_._2046 or 1590_._346_._peg_._2391 or 1590_._346_._peg_._2470 | -
rxn10303_c: isotetradecanoyl-lipoteichoic acid synthesis (n=24), linked, glucose substituted | 24 UDP-glucose + Isotetradecanoyllipoteichoic acid (n=24), linked, unsubstituted ⇌ 24 UDP + Isotetradecanoyllipoteichoic acid (n=24), linked, glucose substituted | cytosol | 2.4.1.52 | 1590_._346_._peg_._1640 or 1590_._346_._peg_._3037 or 1590_._346_._peg_._3038 or 1590_._346_._peg_._3040 | -
rxn08312_c: CDP-diacylglycerol synthetase (n-C18:1) | CTP + 1,2-dioctadec-11-enoyl-sn-glycerol 3-phosphate ⇌ PPi + H+ + CDP-1,2-dioctadec-11-enoylglycerol | cytosol | 2.7.7.41 | 1590_._346_._peg_._537 | -
rxn06750_c: rxn06750 | CMP-N-acetylneuraminate + GM2 ⇌ CMP + H+ + GD2 | cytosol | 2.4.99.8 | 1590_._346_._peg_._140 | -
rxn08309_c: CDP-diacylglycerol synthetase (n-C16:0) | CTP + 1,2-dihexadecanoyl-sn-glycerol 3-phosphate ⇌ PPi + H+ + CDP-1,2-dihexadecanoylglycerol | cytosol | 2.7.7.41 | 1590_._346_._peg_._537 | -
rxn03892_c: PPTT | Isopentenyldiphosphate + pendp → PPi + H+ + all-trans-Hexaprenyl diphosphate | cytosol | 2.5.1.-, 2.5.1.33 | (1590_._346_._peg_._1506 or 1590_._346_._peg_._1568) or 1590_._346_._peg_._1507 | -
rxn03891_c: trans-hexaprenyltranstransferase | Isopentenyldiphosphate + all-trans-Hexaprenyl diphosphate → PPi + H+ + all-trans-Heptaprenyl diphosphate | cytosol | 2.5.1.-, 2.5.1.30 | (1590_._346_._peg_._1506 or 1590_._346_._peg_._1568) and 1590_._346_._peg_._1507 | -
rxn12008_c: rxn12008 | Isopentenyldiphosphate + all-trans-Heptaprenyl diphosphate → PPi + H+ + Farnesylfarnesylgeraniol | cytosol | 2.5.1.- | - | -
rxn05445_c: 4-methyl-trans-pent-2-enoyl-ACP:NAD+ oxidoreductase (A-specific) | NADH + H+ + 4-methyl-trans-pent-2-enoyl-ACP → NAD + 4-methyl-pentanoyl-ACP | cytosol | 1.3.1.0 | 1590_._346_._peg_._211 | -
rxn05413_c: 4-methyl-pentanoyl-ACP:malonyl-[acyl-carrier-protein] C-acyltransferase (decarboxylating) | Malonyl-acyl-carrierprotein- + 4-methyl-pentanoyl-ACP → CO2 + ACP + 6-methyl-3-oxo-heptanoyl-ACP | cytosol | 2.3.1.0 | (1590_._346_._peg_._201 or 1590_._346_._peg_._799) and 1590_._346_._peg_._205 | -
rxn05449_c: 12-methyl-trans-tridec-2-enoyl-ACP:NAD+ oxidoreductase (A-specific) | NADH + H+ + 12-methyl-trans-tridec-2-enoyl-ACP → NAD + 12-methyl-tridecanoyl-ACP | cytosol | 1.3.1.0 | 1590_._346_._peg_._211 | -
rxn05429_c: 12-methyl-tridecanoyl-ACP:malonyl-[acyl-carrier-protein] C-acyltransferase (decarboxylating) | Malonyl-acyl-carrierprotein- + 12-methyl-tridecanoyl-ACP → CO2 + ACP + 14-methyl-3-oxo-pentadecanoyl-ACP | cytosol | 2.3.1.0 | (1590_._346_._peg_._201 or 1590_._346_._peg_._799) and 1590_._346_._peg_._205 | -
rxn06870_c: [Protein]-L-serine epimerase | Protein serine ⇌ [Protein]-D-serine | cytosol | 5.1.1.16 | 1590_._346_._peg_._2070 | -
rxn00773_c: ADP:D-ribose-5-phosphate adenylyltransferase | ADP + ribose-5-phosphate ⇌ Phosphate + ADPribose | cytosol | 2.7.7.35 | 1590_._346_._peg_._1017 | -
rxn06728_c: CMP-N-acetylneuraminate:alpha-N-acetylneuraminyl-2,3-beta-D-galactoside alpha-2,8-N-acetylneuraminyltransferase | CMP-N-acetylneuraminate + alpha-N-Acetylneuraminyl-2,3-beta-D-galactosyl-R ⇌ CMP + H+ + alpha-N-Acetylneuraminyl-2,8-alpha-N-acetylneuraminyl-2,3-beta-D- galactosyl-R | cytosol | 2.4.99.8 | 1590_._346_._peg_._140 | -
rxn10306_c: isohexadecanoyl-lipoteichoic acid synthesis (n=24), linked, glucose substituted | 24 UDP-glucose + Isohexadecanoyllipoteichoic acid (n=24), linked, unsubstituted ⇌ 24 UDP + Isohexadecanoyllipoteichoic acid (n=24), linked, glucose substituted | cytosol | 2.4.1.52 | 1590_._346_._peg_._1640 or 1590_._346_._peg_._3037 or 1590_._346_._peg_._3038 or 1590_._346_._peg_._3040 | -
rxn02391_c: Lysolecithin 2,3-acylmutase | 3-Lysolecithin ⇌ 2-Lysolecithin | cytosol | 5.4.1.1 | 1590_._346_._peg_._1300 | -
rxn06322_c: ADP:alpha-D-aldose-1-phosphate adenylyltransferase | ADP + beta-L-Aldose 1-phosphate ⇌ Phosphate + H+ + ADP-aldose | cytosol | 2.7.7.36 | 1590_._346_._peg_._3145 | -
rxn10223_c: isopentadecanoyl-phosphatidate cytidylyltransferase | CTP + 1,2-diisopentadecanoyl-sn-glycerol 3-phosphate ⇌ PPi + H+ + CDP-1,2-diisopentadecanoylglycerol | cytosol | 2.7.7.41 | 1590_._346_._peg_._537 | -
rxn01241_c: Dihydrolipoamide:NAD+ oxidoreductase | NAD + Dihydrolipoamide ⇌ NADH + H+ + Lipoamide | cytosol | 1.8.1.4 | 1590_._346_._peg_._625 | -
rxn00608_c: 6-phospho-beta-D-glucosyl-(1->4)-D-glucose 6-phosphoglucohydrolase | H2O + cellobiose 6-phoshate → D-Glucose + D-glucose-6-phosphate | cytosol | 3.2.1.86 | (1590_._346_._peg_._1879 or 1590_._346_._peg_._1987 or 1590_._346_._peg_._2682 or 1590_._346_._peg_._2694 or 1590_._346_._peg_._2695 or 1590_._346_._peg_._2869 or 1590_._346_._peg_._2870 or 1590_._346_._peg_._3164 or 1590_._346_._peg_._682) or (1590_._346_._peg_._1879 or 1590_._346_._peg_._1987 or 1590_._346_._peg_._2682 or 1590_._346_._peg_._2694 or 1590_._346_._peg_._2695 or 1590_._346_._peg_._2869 or 1590_._346_._peg_._2870 or 1590_._346_._peg_._3164 or 1590_._346_._peg_._682) | -
rxn05447_c: 8-methyl-trans-non-2-enoyl-ACP:NAD+ oxidoreductase (A-specific) | NADH + H+ + 8-methyl-trans-non-2-enoyl-ACP → NAD + 8-methyl-nonanoyl-ACP | cytosol | 1.3.1.0 | 1590_._346_._peg_._211 | -
rxn05421_c: 8-methyl-nonanoyl-ACP:malonyl-[acyl-carrier-protein] C-acyltransferase (decarboxylating) | Malonyl-acyl-carrierprotein- + 8-methyl-nonanoyl-ACP → CO2 + ACP + 10-methyl-3-oxo-undecanoyl-ACP | cytosol | 2.3.1.0 | (1590_._346_._peg_._201 or 1590_._346_._peg_._799) and 1590_._346_._peg_._205 | -
rxn03409_c: Undecaprenyl-diphospho-N-acetylmuramoyl-(N-acetylglucosamine)- | ATP + NH3 + Undecaprenyl-diphospho-N-acetylmuramoyl--N-acetylglucosamine-L-ala-D-glu-meso-2-6-diaminopimeloyl-D-ala-D-ala → ADP + Phosphate + H+ + Undecaprenyl-diphospho-N-acetylmuramoyl-(N-acetylglucosamine)-L-alanyl-D-glutaminyl-meso-2,6-diaminopimeloyl-D-alanyl-D-alanine | cytosol | 6.3.1.2 | 1590_._346_._peg_._120 | -
rxn10052_c: adenylate kinase (Inorganic triphosphate) | AMP + Triphosphate ⇌ ADP + PPi | cytosol | - | 1590_._346_._peg_._1500 | -
rxn04133_c: rxn04133 | H2O + 5-Hydroxyisourate → CO2 + H+ + Allantoin | cytosol | - | - | -
rxn00231_c: Acetamide amidohydrolase | H2O + Acetamide → NH3 + Acetate | cytosol | 3.5.1.4 | 1590_._346_._peg_._675 | -
rxn09296_c: hydrogen peroxide reductase (thioredoxin) | H2O2 + trdrd → 2 H2O + trdox | cytosol | 1.11.1.- | Thioredoxin or Thioredoxin or Thioredoxin | -
rxn05464_c: trans-Octodec-2-enoyl-ACP:NAD+ oxidoreductase (A-specific) | NADH + H+ + trans-Octodec-2-enoyl-ACP → NAD + Octodecanoyl-ACP | cytosol | 1.3.1.0 | 1590_._346_._peg_._211 | -
rxn06759_c: rxn06759 | CMP-N-acetylneuraminate + GM1 ⇌ CMP + H+ + GD1b | cytosol | 2.4.99.8 | 1590_._346_._peg_._140 | -
rxn08307_c: CDP-diacylglycerol synthetase (n-C14:0) | CTP + 1,2-ditetradecanoyl-sn-glycerol 3-phosphate ⇌ PPi + H+ + CDP-1,2-ditetradecanoylglycerol | cytosol | 2.7.7.41 | 1590_._346_._peg_._537 | -
rxn00905_c: 2-dehydropantoate formaldehyde-lyase (3-methyl-2-oxobutanoate-forming) | 2-Dehydropantoate ⇌ Formaldehyde + 3-Methyl-2-oxobutanoate | cytosol | 2.1.2.11, 4.1.2.12 | 1590_._346_._peg_._2817 | -
rxn03618_c: formaldehyde:NAD+ oxidoreductase (mycothiol-formylating) | NAD + Formaldehyde + Mycothiol ⇌ NADH + H+ + S-Formylmycothiol | cytosol | 1.2.1.-, 1.2.1.66 | 1590_._346_._peg_._2275 | -
rxn11584_c: rxn11584 | H2O + Aryl dialkyl phosphate ⇌ H+ + Phenol + Dialkyl phosphate | cytosol | 3.1.8.1 | 1590_._346_._peg_._857 | -
rxn12224_c: 2-octaprenyl-6-methoxyphenol hydroxylase | O2 + 2-Octaprenyl-6-methoxyphenol → H2O + 2-Octaprenyl-6-methoxy-1,4-benzoquinone | cytosol | - | - | -
rxn10197_c: TECA4S | H2O + 30 UDP-glucose + 30 UDP-N-acetyl-D-galactosamine → 30 UDP + 30 H+ + 30 UMP + tcam | cytosol | - | - | -
rxn12225_c: 2-octaprenylphenol hydroxylase | O2 + 2 2-Octaprenylphenol → 2 2-Octaprenyl-6-hydroxyphenol | cytosol | - | - | -
rxn08843_c: Lysophospholipase L2 (2-acylglycerophosphoethanolamine, n-C18:0) | H+ + Glycerophosphoethanolamine + ocdca → H2O + 2-Acyl-sn-glycero-3-phosphoethanolamine (n-C18:0) | cytosol | 3.1.1.5 | - | -
rxn09135_c: Phospholipase A1 (phosphatidylethanolamine, n-C18:0) (periplasm) | H+ + ocdca + 2-Acyl-sn-glycero-3-phosphoethanolamine (n-C18:0) → H2O + phosphatidylethanolamine dioctadecanoyl | cytosol | 3.1.1.32 | - | -
rxn10192_c: CDP-glycerol:poly(glycerophosphate) glycerophosphotransferase | 45 CDPglycerol + N-Acetyl-beta-D-mannosaminyl-1,4-N-acetyl-D- glucosaminyldiphosphoundecaprenol → 45 CMP + 45 H+ + Prenol-45n teichoic acid | cytosol | 2.7.8.12 | - | -
rxn10193_c: Poly(glycerol-phosphate) alpha-glucosyltransferase | 45 UDP-glucose + Prenol-45n teichoic acid ⇌ 45 UDP + Prenol-45n teichoic acid-glucose substituted | cytosol | 2.4.1.52 | 1590_._346_._peg_._1640 or 1590_._346_._peg_._3037 or 1590_._346_._peg_._3038 or 1590_._346_._peg_._3040 | -
rxn10191_c: D-alanine-poly(phosphoribitol) ligase | 45 ATP + 45 D-Alanine + Prenol-45n teichoic acid → 45 PPi + 45 AMP + 90 H+ + Prenol-45n teichoic acid-alanine substituted | cytosol | 6.1.1.13 | 1590_._346_._peg_._507 and 1590_._346_._peg_._509 and 1590_._346_._peg_._510 | -
rxn00137_c: Adenosine 3',5'-bisphosphate 3'-phosphohydrolase | H2O + Adenosine 3-5-bisphosphate → Phosphate + AMP | cytosol | 3.1.3.7 | - | -
rxn08815_c: Lysophospholipase L1 (2-acylglycerophosphoglycerol, n-C18:0) (periplasm) | H+ + ocdca + Glycerophosphoglycerol → H2O + 1-Acyl-sn-glycero-3-phosphoglycerol octadecanoyl | cytosol | 3.1.1.5 | - | -
rxn09163_c: Phospholipase A2 (phosphatidylglycerol, n-C18:0) (periplasm) | H+ + ocdca + 1-Acyl-sn-glycero-3-phosphoglycerol octadecanoyl → H2O + Phosphatidylglycerol dioctadecanoyl | cytosol | 3.1.1.4 | - | -
rxn10336_c: stearoyl-cardiolipin synthase | 2 Phosphatidylglycerol dioctadecanoyl → Glycerol + Stearoylcardiolipin (B. subtilis) | cytosol | - | - | -
rxn11944_c: Methyltransferase | S-Adenosyl-L-methionine + Tetrahydropteroyltri-L-glutamate → S-Adenosyl-homocysteine + H+ + 5-Methyltetrahydropteroyltri-L-glutamate | cytosol | 2.1.1.- | 1590_._346_._peg_._3143 or 1590_._346_._peg_._370 | -
rxn06372_c: S-Adenosyl-L-methionine:unsaturated-phospholipid methyltransferase (methenylating) | S-Adenosyl-L-methionine + Phospholipid olefinic fatty acid ⇌ S-Adenosyl-homocysteine + H+ + Phospholipid methylene fatty acid | cytosol | 2.1.1.16 | 1590_._346_._peg_._2612 | -
rxn13661_c: S-adenosylmethione:2-demthylmenaquinone methyltransferase (menaquinone 7) | S-Adenosyl-homocysteine + H+ + Menaquinone 7 → S-Adenosyl-L-methionine + 2dmmq7 | cytosol | - | - | -
rxn05267_c: 1,4-dihydroxy-2-naphthoate octaprenyltransferase | NADH + CO2 + PPi + H+ + 2dmmq7 → NAD + 1-4-Dihydroxy-2-naphthoate + all-trans-Heptaprenyl diphosphate | cytosol | - | - | -
rxn12158_c: ADP:alpha-D-aldose-1-phosphate adenylyltransferase | ADP + Glucose-1-phosphate ⇌ Phosphate + ADPglucose | cytosol | 2.7.7.36 | 1590_._346_._peg_._3145 | -
rxn08615_c: glycogen synthase (ADPGlc) | ADPglucose + glycogen(n-1) ⇌ ADP + Glycogen | cytosol | 2.4.1.21 | 1590_._346_._peg_._2951 | -
rxn05740_c: 1,4-alpha-glucan-branching enzyme | Phosphate + Glycogen ⇌ Glucose-1-phosphate + glycogen(n-1) | cytosol | - | 1590_._346_._peg_._2952 | -
rxn06672_c: biotin-carboxyl-carrier-protein:carbon-dioxide ligase (ADP-forming) | ATP + H2CO3 + Holo-[carboxylase] ⇌ ADP + Phosphate + H+ + Carboxybiotin-carboxyl-carrier protein | cytosol | 6.3.4.14 | (1590_._346_._peg_._1330 or 1590_._346_._peg_._2498) and (1590_._346_._peg_._208 or 1590_._346_._peg_._801) | -
rxn06673_c: Acetyl-CoA:carbon-dioxide ligase (ADP-forming) | Acetyl-CoA + Carboxybiotin-carboxyl-carrier protein → Malonyl-CoA + Holo-[carboxylase] | cytosol | 6.4.1.2 | (1590_._346_._peg_._209 or 1590_._346_._peg_._802) and (1590_._346_._peg_._210 or 1590_._346_._peg_._803) | -